One subsystem of SRR22360817_bin.27 (ParkinsonLab/Chicken_microbiome), a genome-scale metabolic model of an organism or community that the file does not name: 7 reactions and 1 gene.

1. L-Aspartate:2-oxoglutarate aminotransferase, EC 2.6.1.1
   2-Oxoglutarate + L-Aspartate <=> L-Glutamate + Oxaloacetate  (cytosol)
   Genes: k141_52653_1279_155

2. L-Phenylalanine:2-oxoglutarate aminotransferase, EC 2.6.1.1, 2.6.1.57, 2.6.1.27
   2-Oxoglutarate + L-Phenylalanine <=> L-Glutamate + Phenylpyruvate  (cytosol)
   Genes: k141_52653_1279_155

3. L-Tyrosine:2-oxoglutarate aminotransferase, EC 2.6.1.1
   2-Oxoglutarate + L-Tyrosine <=> L-Glutamate + p-hydroxyphenylpyruvate  (cytosol)
   Genes: k141_52653_1279_155

4. L-Cysteine:2-oxoglutarate aminotransferase, EC 2.6.1.1
   2-Oxoglutarate + L-Cysteine <=> L-Glutamate + Mercaptopyruvate  (cytosol)
   Genes: k141_52653_1279_155

5. L-Cysteate:2-oxoglutarate aminotransferase, EC 2.6.1.1
   2-Oxoglutarate + L-Cysteate <=> L-Glutamate + 3-Sulfopyruvate  (cytosol)
   Genes: k141_52653_1279_155

6. 3-Sulfino-L-alanine:2-oxoglutarate aminotransferase, EC 2.6.1.1
   2-Oxoglutarate + 3-Sulfinoalanine <=> L-Glutamate + 3-Sulfinopyruvate  (cytosol)
   Genes: k141_52653_1279_155

7. L-erythro-4-Hydroxyglutamate:2-oxoglutarate aminotransferase, EC 2.6.1.1
   2-Oxoglutarate + (2S,4R)-2-amino-4-hydroxypentanedioate <=> L-Glutamate + (2R)-2-hydroxy-4-oxopentanedioate  (cytosol)
   Genes: k141_52653_1279_155

Subsystem: L-glutamate degradation II